One subsystem of P1_A9 (Mvgnu/glyclact), a genome-scale metabolic model of an organism or community that the file does not name: 13 reactions and 17 genes.
The model file names no subsystems; reactions are grouped by the subsystem or pathway that their identifiers have in BiGG, VMH, KEGG or MetaCyc, so a group may be only a fragment of its pathway.

1. Fumarate reductase, EC 1.3.99.1
   2-Demethylmenaquinol 8 + Fumarate → 2-Demethylmenaquinone 8 + Succinate  (cytosol)

2. Succinyl-CoA synthetase (ADP-forming), EC 6.2.1.5
   ATP + CoA + Succinate ⇌ ADP + Phosphate + Succinyl-CoA  (cytosol)
   Genes: OCCDPDAO_03777 and OCCDPDAO_03778

3. Fumarase, EC 4.2.1.2
   Fumarate + H2O ⇌ L-Malate  (cytosol)
   Genes: OCCDPDAO_00165 or OCCDPDAO_04899

4. Malate dehydrogenase, EC 1.1.1.299, 1.1.1.37
   L-Malate + NAD+ ⇌ H+ + NADH + Oxaloacetate  (cytosol)
   Genes: OCCDPDAO_03347 or OCCDPDAO_04245

5. Citrate synthase, EC 2.3.3.1, 2.3.3.16, 2.3.3.3
   Acetyl-CoA + H2O + Oxaloacetate → Citrate + CoA + H+  (cytosol)
   Genes: OCCDPDAO_03349

6. Aconitate hydratase, EC 4.2.1.3
   Citrate ⇌ Isocitrate  (cytosol)
   Genes: OCCDPDAO_01415

7. Aconitase (half-reaction B, Isocitrate hydro-lyase), EC 4.2.1.3
   Cis-Aconitate + H2O ⇌ Isocitrate  (cytosol)
   Genes: OCCDPDAO_01415

8. Isocitrate dehydrogenase (NADP), EC 1.1.1.42
   Isocitrate + NADP+ ⇌ 2-Oxoglutarate + CO2 + NADPH  (cytosol)
   Genes: OCCDPDAO_03348

9. 2-Oxogluterate dehydrogenase, EC 1.2.1.52, 1.2.4.2, 1.8.1.4, 2.3.1.61
   2-Oxoglutarate + CoA + NAD+ → CO2 + NADH + Succinyl-CoA  (cytosol)
   Genes: OCCDPDAO_01832 or (OCCDPDAO_00734 and OCCDPDAO_03494 and OCCDPDAO_03495)

10. MNXR84838
   2-Oxoglutarate + CoA + 2 Oxidized ferredoxin → CO2 + 2 Reduced ferredoxin + H+ + Succinyl-CoA  (cytosol)

11. 2 oxoglutarate decarboxylase, EC 4.1.1.71
   2-Oxoglutarate + H+ → CO2 + Succinic semialdehyde  (cytosol)
   Genes: OCCDPDAO_04566

12. Aconitase (half-reaction A, Citrate hydro-lyase), EC 4.2.1.3
   Citrate ⇌ Cis-Aconitate + H2O  (cytosol)
   Genes: OCCDPDAO_01415

13. Succinate dehydrogenase, EC 1.3.5.1
   FADH2 + Fumarate → FAD + Succinate  (cytosol)
   Genes: OCCDPDAO_04860 and OCCDPDAO_04861 and OCCDPDAO_04862

Genes: OCCDPDAO_01415, OCCDPDAO_01832, OCCDPDAO_00734, OCCDPDAO_03494, OCCDPDAO_03495, OCCDPDAO_03349, OCCDPDAO_00165, OCCDPDAO_04899, OCCDPDAO_03348, OCCDPDAO_03347, OCCDPDAO_04245, OCCDPDAO_04566, OCCDPDAO_04860, OCCDPDAO_04861, OCCDPDAO_04862, OCCDPDAO_03777, OCCDPDAO_03778

Subsystem: Citric Acid Cycle